One subsystem of iVcor (maureencarey/paradigm), a genome-scale metabolic model of an organism or community that the file does not name: 4 reactions.
The model file names no subsystems; reactions are grouped by the subsystem or pathway that their identifiers have in BiGG, VMH, KEGG or MetaCyc, so a group may be only a fragment of its pathway.

reaction | equation | compartment | EC | gene rule | PMID
Sodium transport out via ABC system | ATP [cytoplasm] + H2O [cytoplasm] + Sodium [cytoplasm] -> ADP [cytoplasm] + H+ [cytoplasm] + Sodium [extracellular] + Phosphate [cytoplasm] | several | 3.6.3.7, 3.6.3.15 | - | -
Acetyl-CoA synthetase | Acetate + ATP + CoA -> Acetyl-CoA + AMP + Diphosphate | cytoplasm | 6.2.1.1 | - | -
Pyruvate dehydrogenase (lipoamide), mitochondrial irreversible | 2-(alpha-Hydroxyethyl)thiamine diphosphate + Lipoamide -> S-Acetyldihydrolipoamide + Thiamine diphosphate | cytoplasm | 1.2.4.1 | - | -
Alcohol dehydrogenase (ethanol, NADP), chloroplast | Acetaldehyde + H+ + NADPH -> Ethanol + NADP+ | cytoplasm | 1.1.1.184, 1.1.1.1, 1.1.1.2, 1.1.1.21, 1.1.1.71 | - | -

Subsystem: Pyruvate metabolism